28118.6 (emmamglass/PATHGENN): Transport
Organism: Odoribacter splanchnicus
34 reactions.
The model file names no subsystems; reactions are grouped by the subsystem or pathway that their identifiers have in BiGG, VMH, KEGG or MetaCyc, so a group may be only a fragment of its pathway.

- L-Lysine [extracellular] → L-Lysine [cytosol]. Trans-Rxnbwi-115362.Ce.Maizeexp.Lys_Lys, no gene assigned.
- L-Valine [extracellular] → L-Valine [cytosol]. Trans-Rxnbwi-115362.Ce.Maizeexp.Val_Val, no gene assigned.
- L-Tyrosine [extracellular] → L-Tyrosine [cytosol]. L-tyrosine transport via diffusion (extracellular to periplasm), no gene assigned.
- L-Arginine [extracellular] → L-Arginine [cytosol]. L-arginine transport via diffusion, no gene assigned.
- Riboflavin [extracellular] → Riboflavin [cytosol]. Riboflavin permease, no gene assigned.
- L-Leucine [extracellular] → L-Leucine [cytosol]. L-leucine transport via diffusion (extracellular to periplasm), no gene assigned.
- Co2+ [extracellular] → Co2+ [cytosol]. cobalt (Co+2) transport via diffusion (extracellular to periplasm), no gene assigned.
- Mg [extracellular] → Mg [cytosol]. magnesium transport in/out via permease (no H+) (EC 1.A.35.-.-), no gene assigned.
- L-Methionine [extracellular] → L-Methionine [cytosol]. L-methionine transport via diffusion (extracellular to periplasm), no gene assigned.
- Nicotinamide [extracellular] → Nicotinamide [cytosol]. Nicotinamide Transport, no gene assigned.
- Thyminose [extracellular] → Thyminose [cytosol]. Trans-Rxnavi-26433.Ce.Brachyexp.2-Deoxyribose_2-Deoxyribose, no gene assigned.
- Folate [extracellular] → Folate [cytosol]. Folate Transport (Plasma Membrane), no gene assigned.
- H2O [cytosol] + ATP [cytosol] + Pyridoxol [extracellular] → ADP [cytosol] + Phosphate [cytosol] + H+ [cytosol] + Pyridoxol [cytosol]. Pyridoxine active transporter, no gene assigned.
- Phosphate [extracellular] → Phosphate [cytosol]. phosphate transport via diffusion (extracellular to periplasm), no gene assigned.
- Mn2+ [extracellular] → Mn2+ [cytosol]. manganese transport in via permease (no H+), no gene assigned.
- L-Isoleucine [extracellular] → L-Isoleucine [cytosol]. L-isoleucine transport via diffusion (extracellular to periplasm), no gene assigned.
- K+ [extracellular] → K+ [cytosol]. Potassium uptake (EC 1.A.1.-.-), no gene assigned.
- BIOT [extracellular] → BIOT [cytosol]. TRANS-RXN0-240.cp, no gene assigned.
- Cl- [extracellular] → Cl- [cytosol]. chloride (Cl-1) transport via diffusion (extracellular to periplasm), no gene assigned.
- L-Tryptophan [extracellular] → L-Tryptophan [cytosol]. tryptophan uptake, no gene assigned.
- Ca2+ [extracellular] → Ca2+ [cytosol]. calcium (Ca+2) transport via diffusion (extracellular to periplasm), no gene assigned.
- HYXN [extracellular] → HYXN [cytosol]. Hypoxanthine transport via diffusion (extracellular to periplasm), no gene assigned.
- D-Glucose [extracellular] → D-Glucose [cytosol]. glucose transport via diffusion (extracellular to periplasm), no gene assigned.
- L-Glutamate [extracellular] + L-Aspartate [extracellular] → L-Glutamate [cytosol] + L-Aspartate [cytosol]. aspartate-glutamate peroxisomal shuttle, no gene assigned.
- L-Serine [extracellular] + Na+ [extracellular] → L-Serine [cytosol] + Na+ [cytosol]. L-serine via sodium symport (periplasm), no gene assigned.
- L-Asparagine [extracellular] → L-Asparagine [cytosol]. Trans-Rxnbwi-115362.Ce.Maizeexp.Asn_Asn, no gene assigned.
- L-Glutamine [extracellular] → L-Glutamine [cytosol]. L-glutamine transport via diffusion (extracellular to periplasm), no gene assigned.
- Glycine [extracellular] + Na+ [extracellular] → Glycine [cytosol] + Na+ [cytosol]. glycine transport in via sodium symport (periplasm), no gene assigned.
- L-Cysteine [extracellular] → L-Cysteine [cytosol]. L-cysteine transport via diffusion (extracellular to periplasm), no gene assigned.
- L-Histidine [extracellular] → L-Histidine [cytosol]. L-histidine transport via diffusion (extracellular to periplasm), no gene assigned.
- L-Alanine [extracellular] + Na+ [extracellular] → L-Alanine [cytosol] + Na+ [cytosol]. Alanine-Sodium Symporter, no gene assigned.
- L-Threonine [extracellular] → L-Threonine [cytosol]. L-threonine transport via diffusion (extracellular to periplasm), no gene assigned.
- L-Phenylalanine [extracellular] → L-Phenylalanine [cytosol]. L-phenylalanine transport via diffusion (extracellular to periplasm), no gene assigned.
- L-Proline [extracellular] + Na+ [extracellular] → L-Proline [cytosol] + Na+ [cytosol]. Na+/Proline-L Symporter, no gene assigned.